A KEGG organism pathway
Organism: Agarivorans sediminis (Prokaryotes > Bacteria > other Gammaproteobacteria > Agarivorans) (part 7 of 8)
Projected from a reference pathway through KEGG orthologs, so not all of it need apply to this organism.

Further reactions:
  CTP <=> CMP. CTP + H2O <=> CMP + Diphosphate (R00515, EC 3.6.1.9, 3.6.1.-). Catalysed by nucleoside triphosphate diphosphatase: mazG; nucleoside triphosphate pyrophosphatase: M0C34_17410.
  CMP <=> Cytosine. CMP + H2O <=> Cytosine + D-Ribose 5-phosphate (R00510, EC 3.2.2.10). Catalysed by pyrimidine/purine-5'-nucleotide nucleosidase: ppnN.
  CMP <=> Cytidine. CMP + H2O <=> Cytidine + Orthophosphate (R00511, EC 3.1.3.5, 3.1.3.-). Catalysed by 5'-nucleotidase: M0C34_12340; 5'-nucleotidase: M0C34_11685; 5'/3'-nucleotidase: surE; pyrimidine 5'-nucleotidase: yjjG (M0C34_16305); 5'-nucleotidase / UDP-sugar diphosphatase: ushA.
  Cytidine <=> Uridine. Cytidine + H2O <=> Uridine + Ammonia (R01878, EC 3.5.4.5). Catalysed by cytidine deaminase: cdd (M0C34_11135).
  Uracil <=> Cytosine. Cytosine + H2O <=> Uracil + Ammonia (R00974, EC 3.5.4.1). Catalysed by cytosine/creatinine deaminase: codA (M0C34_10540).
  Cytidine <=> Cytosine. Cytidine + Orthophosphate <=> Cytosine + alpha-D-Ribose 1-phosphate (R02296, EC 2.4.2.2). Catalysed by purine/pyrimidine-nucleoside phosphorylase: M0C34_04805.
  CMP <=> Cytidine. ATP + Cytidine <=> ADP + CMP (R00513, EC 2.7.1.48). Catalysed by uridine kinase: udk (M0C34_09230).
  CMP <=> Cytidine. UTP + Cytidine <=> UDP + CMP (R00516). Catalysed by uridine kinase: udk.
  CMP <=> Cytidine. GTP + Cytidine <=> GDP + CMP (R00517, EC 2.7.1.48). Catalysed by uridine kinase: udk.
  CMP <=> Cytidine. dATP + Cytidine <=> dADP + CMP (R01548). Catalysed by uridine kinase: udk.
  CMP <=> Cytidine. dGTP + Cytidine <=> dGDP + CMP (R02091). Catalysed by uridine kinase: udk.
  CMP <=> Cytidine. dCTP + Cytidine <=> dCDP + CMP (R02371). Catalysed by uridine kinase: udk.
  CMP <=> Cytidine. dUTP + Cytidine <=> dUDP + CMP (R02372). Catalysed by uridine kinase: udk.
  CDP <=> CMP. ATP + CMP <=> ADP + CDP (R00512, EC 2.7.4.25). Catalysed by CMP/dCMP kinase: cmk (M0C34_07960).
  dUDP <=> dUMP. ATP + dUMP <=> ADP + dUDP (R02098, EC 2.7.4.9). Catalysed by dTMP kinase: tmk.
  dUMP <=> dCMP. dCMP + H2O <=> dUMP + Ammonia (R01663, EC 3.5.4.12). Catalysed by dCMP deaminase: M0C34_11205.
  dUTP <=> UTP. UTP + Formate <=> dUTP + CO2 + H2O (R11635, EC 1.1.98.6). Catalysed by ribonucleoside-triphosphate reductase (formate): nrdD.
  CTP <=> dCTP. CTP + Formate <=> dCTP + CO2 + H2O (R11636, EC 1.1.98.6). Catalysed by ribonucleoside-triphosphate reductase (formate): nrdD.
  Glutaconyl-1-CoA <=> Crotonoyl-CoA. Glutaconyl-1-CoA <=> Crotonoyl-CoA + CO2 (R03028, EC 1.3.8.6, 7.2.4.5). Catalysed by carboxybiotin decarboxylase: M0C34_14265.
  L-Serine <=> D-Serine (R00589, EC 5.1.1.10). Catalysed by amino-acid racemase: M0C34_00730.
  L-Serine <=> Dehydroalanine. L-Serine <=> Dehydroalanine + H2O (R00590, EC 4.3.1.17). Catalysed by L-serine dehydratase: M0C34_10965.
  L-Serine <=> 5,10-Methylenetetrahydromethanopterin. L-Serine + 5,6,7,8-Tetrahydromethanopterin <=> 5,10-Methylenetetrahydromethanopterin + Glycine + H2O (R09099, EC 2.1.2.1). Catalysed by glycine hydroxymethyltransferase: M0C34_15190.
  N-Acetyl-D-glucosamine <=> N-Acetyl-alpha-D-glucosamine 1-phosphate. N-Acetyl-D-glucosamine + ATP <=> N-Acetyl-alpha-D-glucosamine 1-phosphate + ADP (R08968, EC 2.7.1.162, 2.7.1.-). Catalysed by N-acetylmuramate 1-kinase: M0C34_17620.
  Chitobiose <=> N-Acetyl-D-glucosamine. Chitobiose + H2O <=> 2 N-Acetyl-D-glucosamine (R00022, EC 3.2.1.52). Catalysed by beta-N-acetylhexosaminidase: nagZ (M0C34_11405).
  Uroporphyrinogen I <=> Coproporphyrinogen I. Uroporphyrinogen I <=> Coproporphyrinogen I + 4 CO2 (R04972, EC 4.1.1.37). Catalysed by uroporphyrinogen decarboxylase: hemE.
  Heme <=> Heme O. Heme + H2O + trans,trans-Farnesyl diphosphate <=> Heme O + Diphosphate (R07411, EC 2.5.1.141). Catalysed by heme o synthase: cyoE (M0C34_00855).
  Heme O <=> Heme A. Heme O + H2O + 2 Acceptor <=> Heme A + 2 Reduced acceptor (R07412, EC 1.17.99.9). Catalysed by heme a synthase: M0C34_00850.
  Hydroxyproline <=> L-1-Pyrroline-3-hydroxy-5-carboxylate. Hydroxyproline + NAD+ <=> L-1-Pyrroline-3-hydroxy-5-carboxylate + NADH + H+ (R03291, EC 1.5.1.2). Catalysed by pyrroline-5-carboxylate reductase: proC.
  Hydroxyproline <=> L-1-Pyrroline-3-hydroxy-5-carboxylate. Hydroxyproline + NADP+ <=> L-1-Pyrroline-3-hydroxy-5-carboxylate + NADPH + H+ (R03293, EC 1.5.1.2). Catalysed by pyrroline-5-carboxylate reductase: proC.
  alpha-D-Ribose 1-phosphate <=> D-Ribose 5-phosphate (R01057, EC 5.4.2.2, 5.4.2.7). Catalysed by phosphoglucomutase: pgm; phosphopentomutase: M0C34_16730.
  UMP <=> UTP. UTP + H2O <=> UMP + Diphosphate (R00662, EC 3.6.1.9, 3.6.1.-). Catalysed by nucleoside triphosphate diphosphatase: mazG; nucleoside triphosphate pyrophosphatase: M0C34_17410; UTP pyrophosphatase: M0C34_00535.
  UMP <=> Uridine. UMP + H2O <=> Uridine + Orthophosphate (R00963, EC 3.1.3.5, 3.1.3.-). Catalysed by 5'-nucleotidase: M0C34_12340; 5'-nucleotidase: M0C34_11685; 5'/3'-nucleotidase: surE; pyrimidine 5'-nucleotidase: yjjG; 5'-nucleotidase / UDP-sugar diphosphatase: ushA.
  UMP <=> Uracil. UMP + Diphosphate <=> Uracil + 5-Phospho-alpha-D-ribose 1-diphosphate (R00966, EC 2.4.2.9). Catalysed by uracil phosphoribosyltransferase: upp (M0C34_05955).
  UMP <=> Uridine. UTP + Uridine <=> UDP + UMP (R00967). Catalysed by uridine kinase: udk.
  UMP <=> Uridine. GTP + Uridine <=> GDP + UMP (R00968, EC 2.7.1.48). Catalysed by uridine kinase: udk.
  UMP <=> Uridine. ITP + Uridine <=> IDP + UMP (R00970). Catalysed by uridine kinase: udk.
  UMP <=> Uridine. dGTP + Uridine <=> dGDP + UMP (R01880). Catalysed by uridine kinase: udk.
  UMP <=> Uridine. dTTP + Uridine <=> dTDP + UMP (R02097). Catalysed by uridine kinase: udk.
  UMP <=> Uridine. dCTP + Uridine <=> dCDP + UMP (R02327). Catalysed by uridine kinase: udk.
  UMP <=> Uridine. dUTP + Uridine <=> dUDP + UMP (R02332). Catalysed by uridine kinase: udk.
  UMP <=> Uracil. UMP + H2O <=> Uracil + D-Ribose 5-phosphate (R12955, EC 3.2.2.10). Catalysed by pyrimidine/purine-5'-nucleotide nucleosidase: ppnN.
  Riboflavin <=> FMN. FMN + H2O <=> Riboflavin + Orthophosphate (R00548, EC 3.1.3.102). Catalysed by FMN hydrolase / 5-amino-6-(5-phospho-D-ribitylamino)uracil phosphatase: M0C34_20100.
  Thiamin diphosphate <=> Thiamin monophosphate. Thiamin diphosphate + H2O <=> Thiamin monophosphate + Orthophosphate (R00615, EC 3.6.1.-). Catalysed by ribosome biogenesis GTPase / thiamine phosphate phosphatase: rsgA.
  Thiamin diphosphate <=> Thiamin triphosphate. Thiamin diphosphate + ADP <=> Thiamin triphosphate + AMP (R11319, EC 2.7.4.3). Catalysed by adenylate kinase: adk.
  1-Phosphatidyl-D-myo-inositol <=> Inositol 1-phosphate. 1-Phosphatidyl-D-myo-inositol + H2O <=> Inositol 1-phosphate + 1,2-Diacyl-sn-glycerol (R03332, EC 3.1.4.3). Catalysed by phospholipase C: M0C34_08785.
  Inositol 1-phosphate <=> myo-Inositol. Inositol 1-phosphate + H2O <=> myo-Inositol + Orthophosphate (R01185, EC 3.1.3.25). Catalysed by myo-inositol-1(or 4)-monophosphatase: suhB.
  Menaquinone <=> Menaquinol. Menaquinone + H+ + NADH <=> Menaquinol + NAD+ (R02964, EC 1.6.5.2). Catalysed by NAD(P)H dehydrogenase (quinone): M0C34_12290.
  2-Polyprenyl-6-methoxyphenol <=> 2-Polyprenyl-6-methoxy-1,4-benzoquinone. 2-Polyprenyl-6-methoxyphenol + Oxygen <=> 2-Polyprenyl-6-methoxy-1,4-benzoquinone + H2O (R08773, EC 1.14.13.-). Catalysed by 2-octaprenyl-6-methoxyphenol hydroxylase: ubiH.
  2-Polyprenyl-6-methoxy-1,4-benzoquinone <=> 2-Polyprenyl-3-methyl-6-methoxy-1,4-benzoquinone. 2-Polyprenyl-6-methoxy-1,4-benzoquinone + S-Adenosyl-L-methionine <=> 2-Polyprenyl-3-methyl-6-methoxy-1,4-benzoquinone + S-Adenosyl-L-homocysteine (R08774). Catalysed by demethylmenaquinone methyltransferase / 2-methoxy-6-polyprenyl-1,4-benzoquinol methylase: ubiE.
  2-Polyprenyl-3-methyl-6-methoxy-1,4-benzoquinone <=> 2-Polyprenyl-3-methyl-5-hydroxy-6-methoxy-1,4-benzoquinone. 2-Polyprenyl-3-methyl-6-methoxy-1,4-benzoquinone + Reduced acceptor + Oxygen <=> 2-Polyprenyl-3-methyl-5-hydroxy-6-methoxy-1,4-benzoquinone + Acceptor + H2O (R08775, EC 1.14.13.-). Catalysed by 3-demethoxyubiquinol 3-hydroxylase: M0C34_06450.
  Links Ubiquinol and Ubiquinone. 2 Ubiquinol + Oxygen + 4 H+ <=> 2 Ubiquinone + 2 H2O + 4 H+ (R11325, EC 7.1.1.7). Catalysed by cytochrome bd ubiquinol oxidase subunit I: M0C34_21065; cytochrome bd ubiquinol oxidase subunit II: cydB (M0C34_21060).
  meso-2,6-Diaminoheptanedioate <=> UDP-N-acetylmuramoyl-L-alanyl-gamma-D-glutamyl-meso-2,6-diaminopimelate. ATP + UDP-N-acetylmuramoyl-L-alanyl-D-glutamate + meso-2,6-Diaminoheptanedioate <=> ADP + Orthophosphate + UDP-N-acetylmuramoyl-L-alanyl-gamma-D-glutamyl-meso-2,6-diaminopimelate (R02788, EC 6.3.2.13). Catalysed by UDP-N-acetylmuramoyl-L-alanyl-D-glutamate--2,6-diaminopimelate ligase: murE (M0C34_17175).
  UDP-N-acetylmuramoyl-L-alanyl-gamma-D-glutamyl-meso-2,6-diaminopimelate <=> UDP-N-acetylmuramoyl-L-alanyl-D-glutamyl-6-carboxy-L-lysyl-D-alanyl-D-alanine. ATP + UDP-N-acetylmuramoyl-L-alanyl-gamma-D-glutamyl-meso-2,6-diaminopimelate + D-Alanyl-D-alanine <=> ADP + Orthophosphate + UDP-N-acetylmuramoyl-L-alanyl-D-glutamyl-6-carboxy-L-lysyl-D-alanyl-D-alanine (R04617, EC 6.3.2.10). Catalysed by UDP-N-acetylmuramoyl-tripeptide--D-alanyl-D-alanine ligase: murF (M0C34_17170).
  UDP-N-acetylmuramoyl-L-alanyl-D-glutamyl-6-carboxy-L-lysyl-D-alanyl-D-alanine <=> Undecaprenyl-diphospho-N-acetylmuramoyl-L-alanyl-D-glutamyl-meso-2,6-diaminopimeloyl-D-alanyl-D-alanine. UDP-N-acetylmuramoyl-L-alanyl-D-glutamyl-6-carboxy-L-lysyl-D-alanyl-D-alanine + di-trans,poly-cis-Undecaprenyl phosphate <=> UMP + Undecaprenyl-diphospho-N-acetylmuramoyl-L-alanyl-D-glutamyl-meso-2,6-diaminopimeloyl-D-alanyl-D-alanine (R05630, EC 2.7.8.13). Catalysed by phospho-N-acetylmuramoyl-pentapeptide-transferase: mraY (M0C34_17165).
  Undecaprenyl-diphospho-N-acetylmuramoyl-L-alanyl-D-glutamyl-meso-2,6-diaminopimeloyl-D-alanyl-D-alanine <=> Undecaprenyl-diphospho-N-acetylmuramoyl-(N-acetylglucosamine)-L-alanyl-D-glutamyl-meso-2,6-diaminopimeloyl-D-alanyl-D-alanine. Undecaprenyl-diphospho-N-acetylmuramoyl-L-alanyl-D-glutamyl-meso-2,6-diaminopimeloyl-D-alanyl-D-alanine + UDP-N-acetyl-alpha-D-glucosamine <=> Undecaprenyl-diphospho-N-acetylmuramoyl-(N-acetylglucosamine)-L-alanyl-D-glutamyl-meso-2,6-diaminopimeloyl-D-alanyl-D-alanine + UDP (R05032, EC 2.4.1.227). Catalysed by UDP-N-acetylglucosamine--N-acetylmuramyl-(pentapeptide) pyrophosphoryl-undecaprenol N-acetylglucosamine transferase: murG (M0C34_17150).
  UDP-glucose <=> D-Glucose 1-phosphate. UDP-glucose + H2O <=> UMP + D-Glucose 1-phosphate (R00287, EC 3.6.1.9). Catalysed by nucleoside triphosphate diphosphatase: mazG.
  Sucrose <=> D-Glucose + D-Fructose. Sucrose + H2O <=> D-Fructose + D-Glucose (R00801, EC 3.2.1.10, 3.2.1.20). Catalysed by oligo-1,6-glucosidase: M0C34_19325; alpha-glucosidase: malZ (M0C34_09415).
  Cellobiose <=> D-Glucose. Cellobiose + H2O <=> 2 D-Glucose (R00306, EC 3.2.1.21). Catalysed by beta-glucosidase: M0C34_01700, M0C34_08590; beta-glucosidase: M0C34_01205.
  Cellobiose <=> D-Glucose 1-phosphate. Cellobiose + Orthophosphate <=> D-Glucose 1-phosphate + D-Glucose (R00952, EC 2.4.1.20). Catalysed by cellobiose phosphorylase: M0C34_01215.
  Cellulose <=> Cellodextrin. Cellulose + H2O <=> Cellulose + Cellodextrin (R11307, EC 3.2.1.4). Catalysed by endoglucanase: M0C34_00490, M0C34_02130, M0C34_12550.
  Cellodextrin <=> Cellobiose. Cellodextrin + (n-2) H2O <=> (n-2) D-Glucose + Cellobiose (R02887, EC 3.2.1.21). Catalysed by beta-glucosidase: M0C34_01700, M0C34_08590; beta-glucosidase: M0C34_01205.
  Cellodextrin <=> Cellobiose (R11308, EC 3.2.1.4). Catalysed by endoglucanase: M0C34_00490, M0C34_02130, M0C34_12550.
  beta-D-Glucoside <=> D-Glucose. beta-D-Glucoside + H2O <=> D-Glucose + ROH (R03527, EC 3.2.1.21). Catalysed by beta-glucosidase: M0C34_01700, M0C34_08590; beta-glucosidase: M0C34_01205.
  L-Xylulose <=> L-Xylulose 1-phosphate. ATP + L-Xylulose <=> ADP + L-Xylulose 1-phosphate (R01902, EC 2.7.1.5). Catalysed by rhamnulokinase: rhaB (M0C34_00620).
  L-Xylulose 1-phosphate <=> Glycolaldehyde. L-Xylulose 1-phosphate <=> Glycerone phosphate + Glycolaldehyde (R01785, EC 4.1.2.19). Catalysed by rhamnulose-1-phosphate aldolase: rhaD (M0C34_00585).
  O-Succinyl-L-homoserine <=> 2-Oxobutanoate. O-Succinyl-L-homoserine + H2O <=> 2-Oxobutanoate + Succinate + Ammonia (R00999, EC 2.5.1.48). Catalysed by cystathionine gamma-synthase: metB.
  O-Succinyl-L-homoserine <=> L-Homocysteine. O-Succinyl-L-homoserine + Hydrogen sulfide <=> L-Homocysteine + Succinate (R01288, EC 2.5.1.48). Catalysed by cystathionine gamma-synthase: metB.
  3-Hydroxyanthranilate <=> Cinnavalininate. 2 3-Hydroxyanthranilate + 4 Oxygen <=> Cinnavalininate + 2 Superoxide + 2 Hydrogen peroxide + 2 H+ (R02670, EC 1.11.1.21). Catalysed by catalase-peroxidase: katG.
  Nicotinate D-ribonucleotide <=> Deamino-NAD+. Deamino-NAD+ + H2O <=> AMP + Nicotinate D-ribonucleotide (R03004, EC 3.6.1.22, 3.6.1.9). Catalysed by NAD+ diphosphatase: nudC (M0C34_18340); nucleoside triphosphate diphosphatase: mazG.
  Nicotinate D-ribonucleotide <=> Nicotinate D-ribonucleoside. Nicotinate D-ribonucleotide + H2O <=> Nicotinate D-ribonucleoside + Orthophosphate (R03346, EC 3.1.3.5). Catalysed by 5'-nucleotidase: M0C34_12340; 5'-nucleotidase: M0C34_11685; 5'/3'-nucleotidase: surE; 5'-nucleotidase / UDP-sugar diphosphatase: ushA.
  Nicotinate D-ribonucleoside <=> Nicotinate. Nicotinate D-ribonucleoside + Orthophosphate <=> Nicotinate + alpha-D-Ribose 1-phosphate + H+ (R02295, EC 2.4.2.1). Catalysed by purine-nucleoside phosphorylase: deoD.
  NAD+ <=> NADP+. ATP + NAD+ <=> ADP + NADP+ (R00104, EC 2.7.1.23). Catalysed by NAD+ kinase: nadK (M0C34_05660).
  NAD+ <=> Nicotinamide. NAD+ + Histone N6-acetyl-L-lysine + H2O <=> Nicotinamide + Histone-L-lysine + O-Acetyl-ADP-ribose + H+ (R10633, EC 2.3.1.286). Catalysed by NAD-dependent protein deacetylase/lipoamidase: cobB (M0C34_09875).
  NAD+ <=> Nicotinamide. NAD+ + Protein N6-acetyl-L-lysine + H2O <=> Nicotinamide + Protein lysine + O-Acetyl-ADP-ribose + H+ (R10634, EC 2.3.1.286). Catalysed by NAD-dependent protein deacetylase/lipoamidase: cobB.
  NAD+ <=> NADP+. NADPH + NAD+ + H+ <=> NADP+ + NADH + H+ (R13176, EC 7.1.1.1). Catalysed by proton-translocating NAD(P)+ transhydrogenase subunit alpha: M0C34_01360; proton-translocating NAD(P)+ transhydrogenase subunit beta: pntB (M0C34_01355).
  dGDP <=> dGTP. dGTP + Pyruvate <=> dGDP + Phosphoenolpyruvate (R01858, EC 2.7.1.40). Catalysed by pyruvate kinase: pykF, pyk.
  dGDP <=> dGMP. ATP + dGMP <=> ADP + dGDP (R02090, EC 2.7.4.8). Catalysed by guanylate kinase: gmk.
  dCDP <=> dCMP. ATP + dCMP <=> ADP + dCDP (R01665, EC 2.7.4.25). Catalysed by CMP/dCMP kinase: cmk.
  Links Enzyme N6-(lipoyl)lysine + 4-Methyl-2-oxopentanoate and [Dihydrolipoyllysine-residue (2-methylpropanoyl)transferase] S-(3-methylbutanoyl)dihydrolipoyllysine. 4-Methyl-2-oxopentanoate + Enzyme N6-(lipoyl)lysine <=> [Dihydrolipoyllysine-residue (2-methylpropanoyl)transferase] S-(3-methylbutanoyl)dihydrolipoyllysine + CO2 (R01702, EC 1.2.4.4). Catalysed by 2-oxoisovalerate dehydrogenase E1 component: M0C34_07920.
  2-(alpha-D-Mannosyl)-3-phosphoglycerate <=> 2-O-(alpha-D-Mannosyl)-D-glycerate. 2-(alpha-D-Mannosyl)-3-phosphoglycerate + H2O <=> 2-O-(alpha-D-Mannosyl)-D-glycerate + Orthophosphate (R05790, EC 3.1.3.70). Catalysed by mannosyl-3-phosphoglycerate phosphatase: M0C34_06795.
  L-Alanine <=> Pyruvate. L-Alanine + NAD+ + H2O <=> Pyruvate + Ammonia + NADH + H+ (R00396, EC 1.4.1.1). Catalysed by alanine dehydrogenase: ald (M0C34_02000).
  L-Alanine <=> L-Aspartate. L-Aspartate <=> L-Alanine + CO2 (R00397, EC 4.1.1.12). Catalysed by aspartate 4-decarboxylase: M0C34_10675, M0C34_15950.
  L-Alanine <=> D-Alanine (R00401, EC 5.1.1.1). Catalysed by alanine racemase: alr (M0C34_16905).
  L-Arginine <=> D-Arginine (R00567, EC 5.1.1.10). Catalysed by amino-acid racemase: M0C34_00730.
  4-Guanidinobutanal <=> 4-Guanidinobutanoate. 4-Guanidinobutanal + NAD+ + H2O <=> 4-Guanidinobutanoate + NADH + H+ (R03177, EC 1.2.1.54). Catalysed by 4-guanidinobutyraldehyde dehydrogenase / NAD-dependent aldehyde dehydrogenase: M0C34_01445.
  Indole <=> L-Tryptophan. L-Serine + Indole <=> L-Tryptophan + H2O (R00674, EC 4.2.1.20). Catalysed by tryptophan synthase alpha chain: trpA; tryptophan synthase beta chain: trpB.
  Pyridoxal phosphate <=> Pyridoxamine phosphate. Pyridoxamine phosphate + H2O + Oxygen <=> Pyridoxal phosphate + Ammonia + Hydrogen peroxide (R00277, EC 1.4.3.5). Catalysed by pyridoxamine 5'-phosphate oxidase: pdxH.
  Pyridoxamine phosphate <=> Pyridoxamine. ATP + Pyridoxamine <=> ADP + Pyridoxamine phosphate (R02493, EC 2.7.1.35). Catalysed by pyridoxine kinase: pdxY.
  D-Gluconic acid <=> 6-Phospho-D-gluconate. ATP + D-Gluconic acid <=> ADP + 6-Phospho-D-gluconate (R01737, EC 2.7.1.12). Catalysed by gluconokinase: M0C34_15710.
  O-Phospho-L-serine <=> L-Cysteine. O-Phospho-L-serine + Hydrogen sulfide <=> L-Cysteine + Orthophosphate (R07274, EC 2.5.1.47). Catalysed by cysteine synthase: cysK.
  Thiamine <=> Thiamin monophosphate. ATP + Thiamine <=> ADP + Thiamin monophosphate (R02134, EC 2.7.1.89). Catalysed by thiamine kinase: M0C34_15525.
  Thymine <=> Thymidine. Thymidine + Orthophosphate <=> Thymine + 2-Deoxy-D-ribose 1-phosphate (R01570, EC 2.4.2.2, 2.4.2.4). Catalysed by thymidine phosphorylase: deoA (M0C34_16735); purine/pyrimidine-nucleoside phosphorylase: M0C34_04805.
  Thymidine <=> dTMP. ATP + Thymidine <=> ADP + dTMP (R01567, EC 2.7.1.21). Catalysed by thymidine kinase: M0C34_08020.
  dTTP <=> dTMP. dTTP + H2O <=> dTMP + Diphosphate (R11323, EC 3.6.1.9, 3.6.1.-). Catalysed by nucleoside triphosphate diphosphatase: mazG; nucleoside triphosphate pyrophosphatase: M0C34_17410.
  dTMP <=> Thymine. dTMP + H2O <=> Thymine + 2-Deoxy-D-ribose 1-phosphate (R12956, EC 3.2.2.10). Catalysed by pyrimidine/purine-5'-nucleotide nucleosidase: ppnN.
  Thymidine <=> dTMP. dTMP + H2O <=> Thymidine + Orthophosphate (R01569, EC 3.1.3.5, 3.1.3.-). Catalysed by 5'-nucleotidase: M0C34_12340; 5'-nucleotidase: M0C34_11685; 5'/3'-nucleotidase: surE; pyrimidine 5'-nucleotidase: yjjG; 5'-nucleotidase / UDP-sugar diphosphatase: ushA.
  7,8-Diaminononanoate <=> 8-Amino-7-(carboxyamino)nonanoate. 7,8-Diaminononanoate + CO2 <=> 8-Amino-7-(carboxyamino)nonanoate (R12933, EC 6.3.3.3). Catalysed by dethiobiotin synthetase: bioD.
  3-Hydroxypimeloyl-CoA <=> 3-Oxopimeloyl-CoA. 3-Hydroxypimeloyl-CoA + NAD+ <=> 3-Oxopimeloyl-CoA + NADH + H+ (R05305, EC 1.1.1.35). Catalysed by 3-hydroxyacyl-CoA dehydrogenase / enoyl-CoA hydratase / 3-hydroxybutyryl-CoA epimerase: fadJ; 3-hydroxyacyl-CoA dehydrogenase / enoyl-CoA hydratase / 3-hydroxybutyryl-CoA epimerase / enoyl-CoA isomerase: fadB.
  3-Oxopimeloyl-CoA <=> Glutaryl-CoA. 3-Oxopimeloyl-CoA + CoA <=> Glutaryl-CoA + Acetyl-CoA (R05586, EC 2.3.1.16). Catalysed by acetyl-CoA acyltransferase: fadA, fadI.
  Biotin <=> Biotinyl-5'-AMP. ATP + Biotin <=> Diphosphate + Biotinyl-5'-AMP (R01074, EC 6.3.4.15). Catalysed by BirA family transcriptional regulator, biotin operon repressor / biotin---[acetyl-CoA-carboxylase] ligase: birA (M0C34_02280).
  Biotinyl-5'-AMP <=> Holo-[carboxylase]. Biotinyl-5'-AMP + Apo-[carboxylase] <=> AMP + Holo-[carboxylase] (R05145, EC 6.3.4.15). Catalysed by BirA family transcriptional regulator, biotin operon repressor / biotin---[acetyl-CoA-carboxylase] ligase: birA.
  (S)-Allantoin <=> (R)(-)-Allantoin (R03925, EC 5.1.99.3). Catalysed by allantoin racemase: M0C34_18620.
  (S)-Ureidoglycolate <=> Urea. (S)-Ureidoglycolate <=> Glyoxylate + Urea (R00776, EC 4.3.2.3). Catalysed by ureidoglycolate lyase: M0C34_13745.
  Urea <=> Urea-1-carboxylate. ATP + Urea + HCO3- <=> ADP + Orthophosphate + Urea-1-carboxylate (R00774, EC 6.3.4.6). Catalysed by urea/guanidine carboxylase: uca (M0C34_08625).
  Urea-1-carboxylate <=> CO2. Urea-1-carboxylate + H2O <=> 2 CO2 + 2 Ammonia (R00005, EC 3.5.1.54). Catalysed by allophanate hydrolase: atzF (M0C34_08630).
  Urea <=> HCO3-. Urea + 2 H2O <=> HCO3- + 2 Ammonia (R13420, EC 3.5.1.5). Catalysed by urease subunit alpha: ureC (M0C34_19805); urease subunit beta: M0C34_19800; urease subunit gamma: ureA (M0C34_19795).
  HCO3- <=> CO2. HCO3- + H+ <=> CO2 + H2O (R10092, EC 4.2.1.1). Catalysed by carbonic anhydrase: can (M0C34_05675); carbonic anhydrase: M0C34_04925.
  Starch <=> Dextrin. Starch <=> Dextrin + Maltose (R02112, EC 3.2.1.1). Catalysed by alpha-amylase: M0C34_00035, M0C34_01745, M0C34_03530, M0C34_09115, M0C34_13380, M0C34_19320.
  Maltodextrin <=> Maltose. Maltodextrin + H2O <=> Maltose (R11262, EC 3.2.1.1). Catalysed by alpha-amylase: M0C34_00035, M0C34_01745, M0C34_03530, M0C34_09115, M0C34_13380, M0C34_19320.
  Maltose <=> D-Glucose. Maltose + H2O <=> 2 D-Glucose (R00028, EC 3.2.1.20). Catalysed by alpha-glucosidase: malZ.
  Maltose <=> D-Glucose. Amylose + n D-Glucose <=> n Maltose (R05196, EC 2.4.1.25). Catalysed by 4-alpha-glucanotransferase: malQ.
  4a-Hydroxytetrahydrobiopterin <=> Dihydrobiopterin. 4a-Hydroxytetrahydrobiopterin <=> Dihydrobiopterin + H2O (R04734, EC 4.2.1.96). Catalysed by 4a-hydroxytetrahydrobiopterin dehydratase: M0C34_15630.
  Tetrahydrobiopterin <=> 7,8-Dihydrobiopterin. Tetrahydrobiopterin + NADP+ <=> 7,8-Dihydrobiopterin + NADPH + H+ (R11765, EC 1.5.1.3). Catalysed by dihydrofolate reductase: folA.
  Naringenin <=> Naringenin 7-O-beta-D-glucoside. Naringenin 7-O-beta-D-glucoside + H2O <=> Naringenin + beta-D-Glucose (R13081, EC 3.2.1.21). Catalysed by beta-glucosidase: M0C34_01700, M0C34_08590; beta-glucosidase: M0C34_01205.
  (S)-4-Hydroxymandelonitrile <=> Dhurrin. Dhurrin + H2O <=> (S)-4-Hydroxymandelonitrile + beta-D-Glucose (R10035, EC 3.2.1.21). Catalysed by beta-glucosidase: M0C34_01700, M0C34_08590; beta-glucosidase: M0C34_01205.
  N-Acylsphingosine <=> Glucosylceramide. Glucosylceramide + H2O <=> D-Glucose + N-Acylsphingosine (R01498, EC 3.2.1.45). Catalysed by glucosylceramidase: M0C34_04320; non-lysosomal glucosylceramidase: M0C34_01220.
  Galactosylceramide <=> Sulfatide. Sulfatide + H2O <=> Galactosylceramide + Sulfate (R04856, EC 3.1.6.1). Catalysed by arylsulfatase: M0C34_04230, M0C34_10740, M0C34_12490.
  Reduced FMN <=> Prenylated FMNH2. Dimethylallyl phosphate + Reduced FMN <=> Prenylated FMNH2 + Orthophosphate (R11225, EC 2.5.1.129). Catalysed by flavin prenyltransferase: M0C34_09455.
  S-(Hydroxymethyl)glutathione <=> S-Formylglutathione. S-(Hydroxymethyl)glutathione + NAD+ <=> S-Formylglutathione + NADH + H+ (R06983, EC 1.1.1.284). Catalysed by S-(hydroxymethyl)glutathione dehydrogenase / alcohol dehydrogenase: M0C34_19195.
  S-Formylglutathione <=> Formate. S-Formylglutathione + H2O <=> Formate + Glutathione (R00527, EC 3.1.2.12). Catalysed by S-formylglutathione hydrolase: fghA (M0C34_19200).
  Methylamine <=> N-Methyl-L-glutamate. Methylamine + L-Glutamate <=> Ammonia + N-Methyl-L-glutamate (R01586, EC 2.1.1.21). Catalysed by methylamine---glutamate N-methyltransferase subunit C: M0C34_01530.
  Trimethylamine <=> Trimethylamine N-oxide. Trimethylamine + 2 Ferricytochrome c + H2O <=> Trimethylamine N-oxide + 2 Ferrocytochrome c + 2 H+ (R02560, EC 1.7.2.3). Catalysed by trimethylamine-N-oxide reductase (cytochrome c): torA (M0C34_19870).
  Molybdoenzyme molybdenum cofactor <=> Guanylyl molybdenum cofactor. Molybdoenzyme molybdenum cofactor + GTP <=> Guanylyl molybdenum cofactor + Diphosphate (R11581, EC 2.7.7.77). Catalysed by molybdenum cofactor guanylyltransferase: M0C34_09170.
  5-Oxoproline <=> L-Glutamate. ATP + 5-Oxoproline + 2 H2O <=> ADP + Orthophosphate + L-Glutamate (R00251, EC 3.5.2.9). Catalysed by 5-oxoprolinase (ATP-hydrolysing) subunit A: M0C34_10425.
  Propanoate <=> Propanoyl-CoA. ATP + Propanoate + CoA <=> AMP + Diphosphate + Propanoyl-CoA (R00925, EC 6.2.1.1, 6.2.1.17). Catalysed by acetyl-CoA synthetase: acs; propionyl-CoA synthetase: M0C34_00325.
  Propanoate <=> Propanoyl phosphate. ATP + Propanoate <=> ADP + Propanoyl phosphate (R01353, EC 2.7.2.1). Catalysed by acetate kinase: M0C34_06275.
  D-Tagatose 6-phosphate <=> D-Tagatose 1,6-bisphosphate. D-Tagatose 6-phosphate + ATP <=> D-Tagatose 1,6-bisphosphate + ADP (R03236, EC 2.7.1.11). Catalysed by 6-phosphofructokinase 1: pfkA.
  D-Tagatose 6-phosphate <=> D-Tagatose 1,6-bisphosphate. CTP + D-Tagatose 6-phosphate <=> CDP + D-Tagatose 1,6-bisphosphate (R03237, EC 2.7.1.11). Catalysed by 6-phosphofructokinase 1: pfkA.
  D-Tagatose 6-phosphate <=> D-Tagatose 1,6-bisphosphate. UTP + D-Tagatose 6-phosphate <=> UDP + D-Tagatose 1,6-bisphosphate (R03238, EC 2.7.1.11). Catalysed by 6-phosphofructokinase 1: pfkA.
  D-Tagatose 6-phosphate <=> D-Tagatose 1,6-bisphosphate. ITP + D-Tagatose 6-phosphate <=> IDP + D-Tagatose 1,6-bisphosphate (R03239, EC 2.7.1.11). Catalysed by 6-phosphofructokinase 1: pfkA.
  myo-Inositol 4-phosphate <=> myo-Inositol. myo-Inositol 4-phosphate + H2O <=> myo-Inositol + Orthophosphate (R01186, EC 3.1.3.25). Catalysed by myo-inositol-1(or 4)-monophosphatase: suhB.
  Glycerone <=> Glycerone phosphate. Phosphoenolpyruvate + Glycerone <=> Pyruvate + Glycerone phosphate (R01012, EC 2.7.1.121). Catalysed by phosphoenolpyruvate---glycerone phosphotransferase subunit DhaK: dhaK (M0C34_17895); phosphoenolpyruvate---glycerone phosphotransferase subunit DhaL: dhaL (M0C34_17890).
  Agmatine <=> N-Carbamoylputrescine. Agmatine + H2O <=> N-Carbamoylputrescine + Ammonia (R01416, EC 3.5.3.12). Catalysed by agmatine deiminase: aguA (M0C34_18615).
  N-Carbamoylputrescine <=> Putrescine. N-Carbamoylputrescine + H2O <=> Putrescine + CO2 + Ammonia (R01152, EC 3.5.1.53). Catalysed by N-carbamoylputrescine amidase: aguB (M0C34_18605).
  4-Aminobutyraldehyde <=> 4-Aminobutanoate. 4-Aminobutyraldehyde + NAD+ + H2O <=> 4-Aminobutanoate + NADH + H+ (R02549, EC 1.2.1.-). Catalysed by 4-guanidinobutyraldehyde dehydrogenase / NAD-dependent aldehyde dehydrogenase: M0C34_01445.
  Putrescine <=> 4-Aminobutyraldehyde. Putrescine + Pyruvate <=> 4-Aminobutyraldehyde + L-Alanine (R08714, EC 2.6.1.113). Catalysed by putrescine---pyruvate transaminase: M0C34_01490.
  3,4-Dihydroxymandelaldehyde <=> 3,4-Dihydroxyphenylethyleneglycol. 3,4-Dihydroxyphenylethyleneglycol + NAD+ <=> 3,4-Dihydroxymandelaldehyde + NADH + H+ (R04880, EC 1.1.1.1). Catalysed by S-(hydroxymethyl)glutathione dehydrogenase / alcohol dehydrogenase: M0C34_19195; acetaldehyde dehydrogenase / alcohol dehydrogenase: adhE; alcohol dehydrogenase: fucO (M0C34_00580).
  Creatinine <=> N-Methylhydantoin. Creatinine + H2O <=> N-Methylhydantoin + Ammonia (R02922, EC 3.5.4.21). Catalysed by cytosine/creatinine deaminase: codA.
  L-Glutamate 5-semialdehyde <=> L-Glutamate. L-Glutamate 5-semialdehyde + NAD+ + H2O <=> L-Glutamate + NADH + H+ (R00245, EC 1.2.1.88). Catalysed by RHH-type transcriptional regulator, proline utilization regulon repressor / proline dehydrogenase / delta 1-pyrroline-5-carboxylate dehydrogenase: putA.
  3'-Phosphoadenylyl sulfate <=> Adenylyl sulfate. 3'-Phosphoadenylyl sulfate + H2O <=> Adenylyl sulfate + Orthophosphate (R00508, EC 3.1.3.7). Catalysed by 3'(2'), 5'-bisphosphate nucleotidase: M0C34_13855, cysQ (M0C34_18765).
  Lactose <=> alpha-D-Glucose + D-Galactose. Lactose + H2O <=> alpha-D-Glucose + D-Galactose (R01678, EC 3.2.1.23). Catalysed by beta-galactosidase: M0C34_06840.
  Raffinose <=> Sucrose. Raffinose + H2O <=> D-Galactose + Sucrose (R01103, EC 3.2.1.22). Catalysed by alpha-galactosidase: M0C34_03990, M0C34_06845, M0C34_11130.
  Melibiose <=> D-Glucose. Melibiose + H2O <=> D-Galactose + D-Glucose (R01101, EC 3.2.1.22). Catalysed by alpha-galactosidase: M0C34_03990, M0C34_06845, M0C34_11130.
  D-Gal alpha 1->6D-Gal alpha 1->6D-Glucose <=> D-Galactose. D-Gal alpha 1->6D-Gal alpha 1->6D-Glucose + H2O <=> D-Galactose + Melibiose (R05549, EC 3.2.1.22). Catalysed by alpha-galactosidase: M0C34_03990, M0C34_06845, M0C34_11130.
  Raffinose <=> Stachyose. Stachyose + H2O <=> Raffinose + D-Galactose (R03634, EC 3.2.1.22). Catalysed by alpha-galactosidase: M0C34_03990, M0C34_06845, M0C34_11130.
  sn-Glycerol 3-phosphate <=> Glycerone phosphate. sn-Glycerol 3-phosphate + NAD+ <=> Glycerone phosphate + NADH + H+ (R00842, EC 1.1.1.94). Catalysed by glycerol-3-phosphate dehydrogenase (NAD(P)+): gpsA (M0C34_02090).
  sn-Glycerol 3-phosphate <=> Glycerone phosphate. sn-Glycerol 3-phosphate + NADP+ <=> Glycerone phosphate + NADPH + H+ (R00844, EC 1.1.1.94). Catalysed by glycerol-3-phosphate dehydrogenase (NAD(P)+): gpsA.
  sn-Glycerol 3-phosphate <=> Glycerol. ATP + Glycerol <=> ADP + sn-Glycerol 3-phosphate (R00847, EC 2.7.1.30). Catalysed by glycerol kinase: glpK (M0C34_01315).
  sn-Glycerol 3-phosphate <=> Glycerone phosphate. sn-Glycerol 3-phosphate + FAD <=> Glycerone phosphate + FADH2 (R00848, EC 1.1.5.3). Catalysed by glycerol-3-phosphate dehydrogenase: glpD (M0C34_01300).
  sn-Glycerol 3-phosphate <=> 1-Acyl-sn-glycerol 3-phosphate. Acyl phosphate + sn-Glycerol 3-phosphate <=> 1-Acyl-sn-glycerol 3-phosphate + Orthophosphate (R12241, EC 2.3.1.275). Catalysed by acyl phosphate:glycerol-3-phosphate acyltransferase: plsY (M0C34_03595).
  1-Organyl-2-lyso-sn-glycero-3-phosphocholine <=> 1-Radyl-2-acyl-sn-glycero-3-phosphocholine. 1-Radyl-2-acyl-sn-glycero-3-phosphocholine + H2O <=> 1-Organyl-2-lyso-sn-glycero-3-phosphocholine + Carboxylate (R07387, EC 3.1.1.4). Catalysed by phospholipase A1/A2: M0C34_09045.
  N-Acetyl-D-glucosamine 6-phosphate <=> D-Glucosamine 6-phosphate. N-Acetyl-D-glucosamine 6-phosphate + H2O <=> D-Glucosamine 6-phosphate + Acetate (R02059, EC 3.5.1.25). Catalysed by N-acetylglucosamine-6-phosphate deacetylase: nagA (M0C34_08395).

This pathway is Metabolic pathways - Agarivorans sediminis.
KEGG pathway agz01100
